Glutamicibacter_sp_S15_bc15_testmultiplegenomes (TheMEMOLab/SalmonMicrobialGenomeAtlas_SMGA): Vitamin B12 metabolism
Organism: an organism or community that the file does not name
8 reactions and 3 genes.

1. Cobinamide adenyltransferase, EC 2.5.1.17
   ATP + Cobinamide + proton ⇌ Adenosyl cobinamide + triphosphate(5-)  (cytosol)

2. Adenosyl cobinamide kinase, EC 2.7.1.156
   Adenosyl cobinamide + ATP → Adenosyl cobinamide phosphate + ADP + proton  (cytosol)

3. Adenosyl cobinamide phosphate guanyltransferase, EC 2.7.7.62
   Adenosyl cobinamide phosphate + GTP + proton → Adenosine-GDP-cobinamide + Diphosphate  (cytosol)

4. Adenosylcobalamin 5-phosphate synthase, EC 2.7.8.26
   Adenosine-GDP-cobinamide + N1-(alpha-D-ribosyl)-5,6-dimethylbenzimidazole → Adenosylcobalamin + GMP + proton  (cytosol)

5. alpha-ribazole 5-phosphate phosphatase, EC 3.1.3.73
   N1-(5-Phospho-alpha-D-ribosyl)-5,6-dimethylbenzimidazole + Water → hydrogenphosphate + N1-(alpha-D-ribosyl)-5,6-dimethylbenzimidazole  (cytosol)

6. sirohydrochlorin ferrochelatase, EC 4.99.1.4
   Fe2+ + sirohydrochlorin → 3 proton + Siroheme  (cytosol)
   Genes: Glutamicibacter_sp._S15_bc15__testmultiplegenomes.RAST.CDS.2720

7. S adenosyl L methionine uroporphyrinogen III C methyltransferase
   S-Adenosyl-L-methionine + Uroporphyrinogen III ⇌ S-Adenosyl-L-homocysteine + proton + Precorrin 1  (cytosol)
   Genes: Glutamicibacter_sp._S15_bc15__testmultiplegenomes.RAST.CDS.2710 or Glutamicibacter_sp._S15_bc15__testmultiplegenomes.RAST.CDS.3636

8. S adenosyl L methionine precorrin 1 C methyltransferase
   S-Adenosyl-L-methionine + Precorrin 1 ⇌ S-Adenosyl-L-homocysteine + dihydrosirohydrochlorin  (cytosol)
   Genes: Glutamicibacter_sp._S15_bc15__testmultiplegenomes.RAST.CDS.2710 or Glutamicibacter_sp._S15_bc15__testmultiplegenomes.RAST.CDS.3636